# Teichoic acid biosynthesis - Labrenzia sp. CP4
KEGG pathway lap00552
Organism: Labrenzia sp. CP4 (Prokaryotes > Bacteria > Alphaproteobacteria > Labrenzia)
Projected from a reference pathway through KEGG orthologs, so not all of it need apply to this organism.
Only part of this genome's gene assignments is listed here.
Class: Metabolism > Glycan biosynthesis and metabolism

Reactions
di-trans,poly-cis-Undecaprenyl diphosphate => di-trans,poly-cis-Undecaprenyl phosphate. di-trans,poly-cis-Undecaprenyl diphosphate + H2O <=> di-trans,poly-cis-Undecaprenyl phosphate + Orthophosphate (R05627, EC 3.6.1.27). Catalysed by undecaprenyl-diphosphatase: ACP90_21085.
